Ascorbate and aldarate metabolism in Cruoricaptor ignavus
Subsystem of 1118202.5 (emmamglass/ProbioticsAndWomensHealth), a genome-scale metabolic model of Cruoricaptor ignavus. It holds 3 reactions and 3 genes.
The model file names no subsystems; reactions are grouped by the subsystem or pathway that their identifiers have in BiGG, VMH, KEGG or MetaCyc, so a group may be only a fragment of its pathway.
Gene identifiers with a prefix, such as efa:EF1125, appear to be sequence matches in KEGG and can belong to other species.

reaction | equation | compartment | EC | gene rule | PMID
rxn07492_c: L-ascorbate 6-phosphate lactonase | L-Ascorbate 6-phosphate + H2O ⇌ 3-keto-L-gulonate-6-phosphate | cytosol | 3.1.1.- | efa:EF1125 | -
rxn32924_c: L-Gulono-1,4-lactone lactonohydrolase | L-Gulonolactone + H2O ⇌ Gulonate + H+ | cytosol | 3.1.1.17, 3.1.1.25 | add:HUW48_06260 | -
rxn02122_c: D-Glucuronolactone:NAD+ oxidoreductase | Glucurone + 2 H2O + NAD ⇌ D-Glucarate + NADH + 3 H+ | cytosol | 1.2.1.3 | sld:T261_0279 | -